AGORA2 Streptococcus agalactiae STIR CD 29: Squalene and cholesterol synthesis
Organism: Streptococcus agalactiae STIR CD 29
5 reactions and 5 genes.

1. Hydroxymethylglutaryl CoA synthase (HMGCOAS), EC 2.3.3.10
   CoA + H+ + Hydroxymethylglutaryl-CoA <-> Acetoacetyl-CoA + Acetyl-CoA + H2O  (cytosol)
   Genes: SAG0133_RS0107565

2. Mevalonate Kinase (ATP) Cytosol (MEVK1c)
   ATP + (R)-mevalonate -> (R)-5-phosphonatomevalonate(3-) + ADP + H+  (cytosol)
   Genes: SAG0133_RS0107615

3. Phosphomevalonate Kinase, Cytosol (PMEVKc)
   (R)-5-phosphonatomevalonate(3-) + ATP -> (R)-5-Diphosphomevalonate + ADP  (cytosol)
   Genes: SAG0133_RS0107605

4. Diphosphomevalonate Decarboxylase, Cytosol (DPMVDc)
   (R)-5-Diphosphomevalonate + ATP -> ADP + CO2 + Isopentenyl diphosphate + phosphate  (cytosol)
   Genes: SAG0133_RS0107610

5. Isopentenyl-Diphosphate D-Isomerase (IPDDI), EC 5.3.3.2
   Isopentenyl diphosphate <-> Dimethylallyl diphosphate  (cytosol)
   Genes: SAG0133_RS0107600

Genes: SAG0133_RS0107610, SAG0133_RS0107565, SAG0133_RS0107600, SAG0133_RS0107615, SAG0133_RS0107605